lipoate salvage I in an organism or community that the file does not name
Subsystem of GCA_000828055.2 (dienerlab/2026_strain_course), a genome-scale metabolic model of an organism or community that the file does not name. It holds 3 reactions and 1 gene.

1. ATP:lipoate adenylyltransferase (rxn07584_c0), EC 6.3.1.20
   ATP + Lipoate -> PPi + Lipoyl-AMP  (cytosol)
   Genes: CP010523_2_4395

2. rxn07585 (rxn07585_c0), EC 6.3.1.20
   Apoprotein + Lipoyl-AMP -> 2 H+ + AMP + Protein N6-(lipoyl)lysine  (cytosol)
   Genes: CP010523_2_4395

3. ATP:lipoate adenylyltransferase (rxn15699_c0), EC 6.3.1.20
   ATP + (R)-Lipoic acid -> PPi + Lipoyl-AMP  (cytosol)
   Genes: CP010523_2_4395